Cardiolipin Biosynthesis CL(16:0/16:1(9Z)/20:2(11Z,14Z)/20:4(5Z,8Z,11Z,14Z)) (SMP0664224)

Organism: Rattus norvegicus
Category: Metabolite Pathway / Metabolic
Propagated by homology from SMP0223710

Description
Cardiolipin (CL) is an important component of the inner mitochondrial membrane where it constitutes about 20% of the total lipid composition. It is essential for the optimal function of numerous enzymes that are involved in mitochondrial energy metabolism (Wikipedia). Cardiolipin biosynthesis occurs mainly in the mitochondria, but there also exists an alternative synthesis route for CDP-diacylglycerol that takes place in the endoplasmic reticulum. This second route may supplement this pathway. All membrane-localized enzymes are coloured dark green in the image. First, dihydroxyacetone phosphate (or glycerone phosphate) from glycolysis is used by the cytosolic enzyme glycerol-3-phosphate dehydrogenase [NAD(+)] to synthesize sn-glycerol 3-phosphate. Second, the mitochondrial outer membrane enzyme glycerol-3-phosphate acyltransferase esterifies an acyl-group to the sn-1 position of sn-glycerol 3-phosphate to form 1-acyl-sn-glycerol 3-phosphate (lysophosphatidic acid or LPA). Third, the enzyme 1-acyl-sn-glycerol-3-phosphate acyltransferase converts LPA into phosphatidic acid (PA or 1,2-diacyl-sn-glycerol 3-phosphate) by esterifying an acyl-group to the sn-2 position of the glycerol backbone. PA is then transferred to the inner mitochondrial membrane to continue cardiolipin synthesis. Fourth, magnesium-dependent phosphatidate cytidylyltransferase catalyzes the conversion of PA into CDP-diacylglycerol. Fifth, CDP-diacylglycerol--glycerol-3-phosphate 3-phosphatidyltransferase synthesizes phosphatidylglycerophosphate (PGP). Sixth, phosphatidylglycerophosphatase and protein-tyrosine phosphatase dephosphorylates PGP to form phosphatidylglycerol (PG). Last, cardiolipin synthase catalyzes the synthesis of cardiolipin by transferring a phosphatidyl group from a second CDP-diacylglycerol to PG. It requires a divalent metal cation cofactor.

References
PMID 15057822, PMID 22673903, PMID 15489334, PMID 15632090